One subsystem of Results_151006_Aerobic_0.25_iMM904_NADcorrected_1127_FTHFLm_g_m_n_c (tlawrence3/Tasmanian-Devil), a genome-scale metabolic model of Saccharomyces cerevisiae S288C: 11 reactions and 10 genes.
The model file names no subsystems; reactions are grouped by the subsystem or pathway that their identifiers have in BiGG, VMH, KEGG or MetaCyc, so a group may be only a fragment of its pathway.

- S 2 5 Amino 1 5 phospho D ribosyl imidazole 4 carboxamidosuccinate <=> 5 Amino 1 5 Phospho D ribosyl imidazole 4 carboxamide + Fumarate in the cytosol. Adenylosuccinate lyase (EC 4.3.2.2), encoded by ADE13 [YLR359W].
- 10_Formyltetrahydrofolate + 5 Amino 1 5 Phospho D ribosyl imidazole 4 carboxamide <=> 5 Formamido 1 5 phospho D ribosyl imidazole 4 carboxamide + 5 6 7 8 Tetrahydrofolate in the cytosol. Phosphoribosylaminoimidazolecarboxamide formyltransferase (EC 2.1.2.3), encoded by ADE16 [YLR028C] or ADE17 [YMR120C].
- IMP <=> 5 Formamido 1 5 phospho D ribosyl imidazole 4 carboxamide in the cytosol. IMP cyclohydrolase (EC 2.1.2.3, 3.5.4.10), encoded by ADE16 [YLR028C] or ADE17 [YMR120C].
- N6 1 2 Dicarboxyethyl AMP <=> AMP + Fumarate in the cytosol. Adenylsuccinate lyase (EC 4.3.2.2), encoded by ADE13 [YLR359W].
- L_Aspartate + IMP => N6 1 2 Dicarboxyethyl AMP in the cytosol. Adenylosuccinate synthase (EC 6.3.4.4), encoded by ADE12 [YNL220W].
- L_Glutamine + UMP => CMP + L_Glutamate in the cytosol. CTP synthase (glutamine) (EC 6.3.4.2), encoded by URA7 [YBL039C] or URA8 [YJR103W].
- L_Glutamine + 5 Phospho alpha D ribose 1 diphosphate => L_Glutamate + 5 Phospho beta D ribosylamine in the cytosol. Glutamine phosphoribosyldiphosphate amidotransferase (EC 2.4.2.14), encoded by ADE4 [YMR300C].
- Glycine + 5 Phospho beta D ribosylamine <=> N1 5 Phospho D ribosyl glycinamide in the cytosol. Phosphoribosylglycinamide synthase (EC 6.3.4.13), encoded by ADE57 [YGL234W].
- L_Glutamine + Xanthosine 5 phosphate => L_Glutamate + GMP in the cytosol. GMP synthase (EC 6.3.5.2), encoded by GUA1 [YMR217W].
- N2 Formyl N1 5 phospho D ribosyl glycinamide + L_Glutamine => 2 Formamido N1 5 phospho D ribosyl acetamidine + L_Glutamate in the cytosol. Phosphoribosylformylglycinamidine synthase (EC 6.3.5.3), encoded by ADE6 [YGR061C].
- 2 Formamido N1 5 phospho D ribosyl acetamidine => 5 amino 1 5 phospho D ribosyl imidazole in the cytosol. Phosphoribosylaminoimidazole synthase (EC 6.3.3.1), encoded by ADE57 [YGL234W].

Subsystem: Purine and Pyrimidine Biosynthesis